# Biosynthesis of amino acids - Nipponia nippon (crested ibis)
KEGG pathway nni01230
Organism: Nipponia nippon (crested ibis) (Eukaryotes > Animals > Birds > other Neoaves)
Genes are placed on KEGG's reference pathway by orthology. The organism may not use every step.
Class: Pathway map

This map presents a modular architecture of the biosynthesis pathways of twenty amino acids, which may be viewed as consisting of the core part and its extensions. The core part is the KEGG module for conversion of three-carbon compounds from glyceraldehyde-3P to pyruvate, together with the pathways around serine and glycine. This KEGG module is the most conserved one in the KEGG MODULE database and is found in almost all the completely sequenced genomes. The extensions are the pathways containing the reaction modules RM001, RM033, RM032, and RM002 for biosynthesis of branched-chain amino acids (left) and basic amino acids (bottom), and the pathways for biosynthesis of histidine and aromatic amino acids (top right). It is interesting to note that the so-called essential amino acids that cannot be synthesized in human and other organisms generally appear in these extensions. Furthermore, the bottom extension of basic amino acids appears to be most divergent containing multiple pathways for lysine biosynthesis and multiple gene sets for arginine biosynthesis.

Glycolysis, core module involving three-carbon compounds (module M00002, complete in this genome)
(1) Glycerone phosphate <=> D-Glyceraldehyde 3-phosphate. D-Glyceraldehyde 3-phosphate <=> Glycerone phosphate (R01015, EC 5.3.1.1). Catalysed by triosephosphate isomerase (TIM): TPI1 (104022498).
(2) D-Glyceraldehyde 3-phosphate <=> 3-Phospho-D-glyceroyl phosphate. D-Glyceraldehyde 3-phosphate + Orthophosphate + NAD+ <=> 3-Phospho-D-glyceroyl phosphate + NADH + H+ (R01061, EC 1.2.1.12). Catalysed by glyceraldehyde 3-phosphate dehydrogenase (phosphorylating): GAPDH (104009682).
(3) 3-Phospho-D-glyceroyl phosphate <=> 3-Phospho-D-glycerate. ATP + 3-Phospho-D-glycerate <=> ADP + 3-Phospho-D-glyceroyl phosphate (R01512, EC 2.7.2.3). Catalysed by phosphoglycerate kinase: PGK1 (104023575).
(4) 3-Phospho-D-glycerate <=> 2-Phospho-D-glycerate. 2-Phospho-D-glycerate <=> 3-Phospho-D-glycerate (R01518, EC 5.4.2.11). Catalysed by 2,3-bisphosphoglycerate-dependent phosphoglycerate mutase: PGAM1 (104013624).
(5) 2-Phospho-D-glycerate <=> Phosphoenolpyruvate. 2-Phospho-D-glycerate <=> Phosphoenolpyruvate + H2O (R00658, EC 4.2.1.11). Catalysed by enolase 1/2/3: ENO1 (104008973), ENO2 (104009458); enolase 4: ENO4 (104022386).
(6) Phosphoenolpyruvate => Pyruvate. ATP + Pyruvate <=> ADP + Phosphoenolpyruvate (R00200, EC 2.7.1.40). Catalysed by pyruvate kinase: PKM (104016703).

Urea cycle (module M00029, complete in this genome)
(1) Ammonia => Carbamoyl phosphate. 2 ATP + Ammonia + CO2 + H2O <=> 2 ADP + Orthophosphate + Carbamoyl phosphate (R00149, EC 6.3.4.16). Catalysed by carbamoyl-phosphate synthase (ammonia): CPS1 (104009921).
(2) Carbamoyl phosphate + L-Ornithine => L-Citrulline. Carbamoyl phosphate + L-Ornithine <=> Orthophosphate + L-Citrulline (R01398, EC 2.1.3.3). Catalysed by ornithine carbamoyltransferase: OTC (104020084).
(3) L-Citrulline + L-Aspartate => N-(L-Arginino)succinate. ATP + L-Citrulline + L-Aspartate <=> AMP + Diphosphate + N-(L-Arginino)succinate (R01954, EC 6.3.4.5). Catalysed by argininosuccinate synthase: ASS1 (104023167).
(4) N-(L-Arginino)succinate => L-Arginine + Fumarate. N-(L-Arginino)succinate <=> Fumarate + L-Arginine (R01086, EC 4.3.2.1). Catalysed by argininosuccinate lyase: ASL (104016074).
(5) L-Arginine => L-Ornithine + Urea. L-Arginine + H2O <=> L-Ornithine + Urea (R00551, EC 3.5.3.1). Catalysed by arginase: ARG2 (104020415).

Pentose phosphate pathway, non-oxidative phase, fructose-6P => ribose-5P (module M00007, complete in this genome)
(1) D-Fructose 6-phosphate + D-Glyceraldehyde 3-phosphate <=> D-Erythrose 4-phosphate + D-Xylulose 5-phosphate (R01067, EC 2.2.1.1). Catalysed by transketolase: TKT (104010826).
(2) D-Erythrose 4-phosphate + D-Fructose 6-phosphate <=> Sedoheptulose 7-phosphate + D-Glyceraldehyde 3-phosphate. Sedoheptulose 7-phosphate + D-Glyceraldehyde 3-phosphate <=> D-Erythrose 4-phosphate + D-Fructose 6-phosphate (R08575, EC 2.2.1.2). Catalysed by transaldolase: TALDO1 (104020552).
(3) Sedoheptulose 7-phosphate + D-Glyceraldehyde 3-phosphate <=> D-Ribose 5-phosphate + D-Xylulose 5-phosphate (R01641, EC 2.2.1.1). Catalysed by transketolase: TKT.
(4) D-Xylulose 5-phosphate <=> D-Ribulose 5-phosphate. D-Ribulose 5-phosphate <=> D-Xylulose 5-phosphate (R01529, EC 5.1.3.1). Catalysed by ribulose-phosphate 3-epimerase: RPE (104009866).
(5) D-Ribulose 5-phosphate <=> D-Ribose 5-phosphate. D-Ribose 5-phosphate <=> D-Ribulose 5-phosphate (R01056, EC 5.3.1.6). Catalysed by ribose 5-phosphate isomerase A: RPIA (104018560).

Serine biosynthesis, glycerate-3P => serine (module M00020, complete in this genome)
(1) 3-Phospho-D-glycerate <=> 3-Phosphonooxypyruvate. 3-Phospho-D-glycerate + NAD+ <=> 3-Phosphonooxypyruvate + NADH + H+ (R01513, EC 1.1.1.95). Catalysed by D-3-phosphoglycerate dehydrogenase / 2-oxoglutarate reductase: PHGDH (104010447).
(2) 3-Phosphonooxypyruvate <=> O-Phospho-L-serine. O-Phospho-L-serine + 2-Oxoglutarate <=> 3-Phosphonooxypyruvate + L-Glutamate (R04173, EC 2.6.1.52). Catalysed by phosphoserine aminotransferase: PSAT1 (104020873).
(3) O-Phospho-L-serine => L-Serine. O-Phospho-L-serine + H2O <=> L-Serine + Orthophosphate (R00582, EC 3.1.3.3). Catalysed by phosphoserine phosphatase: PSPH (104016120).

Proline biosynthesis, glutamate => proline (module M00015, complete in this genome)
(1) L-Glutamate => L-Glutamyl 5-phosphate. ATP + L-Glutamate <=> ADP + L-Glutamyl 5-phosphate (R00239, EC 2.7.2.11). Catalysed by delta-1-pyrroline-5-carboxylate synthetase: ALDH18A1 (104013873).
(2) L-Glutamyl 5-phosphate => L-Glutamate 5-semialdehyde. L-Glutamate 5-semialdehyde + Orthophosphate + NADP+ <=> L-Glutamyl 5-phosphate + NADPH + H+ (R03313, EC 1.2.1.41). Catalysed by delta-1-pyrroline-5-carboxylate synthetase: ALDH18A1.
(3) L-Glutamate 5-semialdehyde => (S)-1-Pyrroline-5-carboxylate. L-Glutamate 5-semialdehyde <=> (S)-1-Pyrroline-5-carboxylate + H2O (R03314). Non-enzymatic.
(4) (S)-1-Pyrroline-5-carboxylate => L-Proline. L-Proline + NADP+ <=> (S)-1-Pyrroline-5-carboxylate + NADPH + H+ (R01251, EC 1.5.1.2). Catalysed by pyrroline-5-carboxylate reductase: PYCR1 (104014385), PYCR3 (104020602).

Cysteine biosynthesis, homocysteine + serine => cysteine (module M00338, complete in this genome)
(1) L-Serine + L-Homocysteine => L-Cystathionine. L-Serine + L-Homocysteine <=> L-Cystathionine + H2O (R01290, EC 4.2.1.22). Catalysed by cystathionine beta-synthase: 104020846, 104020847.
(2) L-Cystathionine => L-Cysteine. L-Cystathionine + H2O <=> L-Cysteine + Ammonia + 2-Oxobutanoate (R01001, EC 4.4.1.1). Catalysed by cystathionine gamma-lyase: CTH (104009315).

Citrate cycle, first carbon oxidation, oxaloacetate => 2-oxoglutarate (module M00010, partly present)
(1) Oxaloacetate + Acetyl-CoA => Citrate. Reaction R00351. No gene is listed for this step.
(2) Citrate => Isocitrate. Citrate <=> cis-Aconitate + H2O (R01325, EC 4.2.1.3). Catalysed by aconitate hydratase: ACO1 (104011948), ACO2 (104021701). Then: Isocitrate <=> cis-Aconitate + H2O (R01900, EC 4.2.1.3). Catalysed by aconitate hydratase: ACO1, ACO2. Alternatively: Citrate <=> Isocitrate (R01324, EC 4.2.1.3). Catalysed by aconitate hydratase: ACO1, ACO2.
(3) Isocitrate => 2-Oxoglutarate. Isocitrate + NADP+ <=> Oxalosuccinate + NADPH + H+ (R01899, EC 1.1.1.42). Catalysed by isocitrate dehydrogenase: IDH1 (104010223), IDH2 (104017022). Then: Oxalosuccinate <=> 2-Oxoglutarate + CO2 (R00268, EC 1.1.1.42). Catalysed by isocitrate dehydrogenase: IDH1, IDH2. Alternatively: Isocitrate + NADP+ <=> 2-Oxoglutarate + CO2 + NADPH + H+ (R00267, EC 1.1.1.42). Catalysed by isocitrate dehydrogenase: IDH1, IDH2. Alternatively: Isocitrate + NAD+ <=> 2-Oxoglutarate + CO2 + NADH + H+ (R00709, EC 1.1.1.41). Catalysed by isocitrate dehydrogenase (NAD+): IDH3B (104011628), IDH3A (104016827).

Further reactions
  3-Methyl-2-oxobutanoic acid <=> L-Valine. L-Valine + 2-Oxoglutarate <=> 3-Methyl-2-oxobutanoic acid + L-Glutamate (R01214, EC 2.6.1.42). Catalysed by branched-chain amino acid aminotransferase: BCAT1 (104012732).
  (S)-3-Methyl-2-oxopentanoic acid <=> L-Isoleucine. L-Isoleucine + 2-Oxoglutarate <=> (S)-3-Methyl-2-oxopentanoic acid + L-Glutamate (R02199, EC 2.6.1.42). Catalysed by branched-chain amino acid aminotransferase: BCAT1.
  L-Homocysteine => L-Methionine. 5-Methyltetrahydrofolate + L-Homocysteine <=> Tetrahydrofolate + L-Methionine (R00946, EC 2.1.1.13). Catalysed by 5-methyltetrahydrofolate--homocysteine methyltransferase: MTR (104011378).
  L-Threonine => 2-Oxobutanoate. L-Threonine <=> 2-Oxobutanoate + Ammonia (R00996, EC 4.3.1.19). Catalysed by threonine dehydratase: 104015451; L-serine/L-threonine ammonia-lyase: SDSL (104011520).
  L-Methionine => S-Adenosyl-L-methionine. Orthophosphate + Diphosphate + S-Adenosyl-L-methionine <=> ATP + L-Methionine + H2O (R00177, EC 2.5.1.6). Catalysed by S-adenosylmethionine synthetase: MAT1A (104015130), MAT2B (104016545), 104017560, MAT2A (104023368).
  N-Acetylornithine => L-Ornithine. N-Acetylornithine + H2O <=> Acetate + L-Ornithine (R00669, EC 3.5.1.14). Catalysed by aminoacylase: ACY1 (104008693).
  D-Fructose 6-phosphate <=> D-Fructose 1,6-bisphosphate. ATP + D-Fructose 6-phosphate <=> ADP + D-Fructose 1,6-bisphosphate (R00756, EC 2.7.1.11). Catalysed by 6-phosphofructokinase 1: PFKL (104010632), PFKM (104017540), PFKP (104022264).
  D-Fructose 1,6-bisphosphate <=> D-Glyceraldehyde 3-phosphate. D-Fructose 1,6-bisphosphate <=> Glycerone phosphate + D-Glyceraldehyde 3-phosphate (R01068, EC 4.1.2.13). Catalysed by fructose-bisphosphate aldolase, class I: ALDOC (104012782), ALDOB (104019845).
  Phenylpyruvate => L-Phenylalanine. L-Phenylalanine + 2-Oxoglutarate <=> Phenylpyruvate + L-Glutamate (R00694, EC 2.6.1.1). Catalysed by aspartate aminotransferase, cytoplasmic: GOT1 (104013747); aspartate aminotransferase, mitochondrial: GOT2 (104017446).
  3-(4-Hydroxyphenyl)pyruvate => L-Tyrosine. L-Tyrosine + 2-Oxoglutarate <=> 3-(4-Hydroxyphenyl)pyruvate + L-Glutamate (R00734, EC 2.6.1.1). Catalysed by aspartate aminotransferase, cytoplasmic: GOT1; aspartate aminotransferase, mitochondrial: GOT2.
  D-Ribose 5-phosphate => 5-Phospho-alpha-D-ribose 1-diphosphate. ATP + D-Ribose 5-phosphate <=> AMP + 5-Phospho-alpha-D-ribose 1-diphosphate (R01049, EC 2.7.6.1). Catalysed by ribose-phosphate pyrophosphokinase: PRPS1 (104015358).
  L-Aspartate <=> Oxaloacetate. L-Aspartate + 2-Oxoglutarate <=> Oxaloacetate + L-Glutamate (R00355, EC 2.6.1.1). Catalysed by aspartate aminotransferase, cytoplasmic: GOT1; aspartate aminotransferase, mitochondrial: GOT2.
  L-Aspartate => L-Asparagine. ATP + L-Aspartate + L-Glutamine + H2O <=> AMP + Diphosphate + L-Asparagine + L-Glutamate (R00578, EC 6.3.5.4). Catalysed by asparagine synthase (glutamine-hydrolysing): ASNS (104012809).
  L-Glutamate => L-Glutamine. ATP + L-Glutamate + Ammonia <=> ADP + Orthophosphate + L-Glutamine (R00253, EC 6.3.1.2). Catalysed by glutamine synthetase: GLUL (104010376), 104022229.
  L-Threonine <=> Glycine. L-Threonine <=> Glycine + Acetaldehyde (R00751, EC 4.1.2.48). Catalysed by threonine aldolase: 104018634.
  Glycine <=> L-Serine. 5,10-Methylenetetrahydrofolate + Glycine + H2O <=> Tetrahydrofolate + L-Serine (R00945, EC 2.1.2.1). Catalysed by glycine hydroxymethyltransferase: SHMT1 (104015125), SHMT2 (104015927).
  L-Serine => Pyruvate. L-Serine <=> Pyruvate + Ammonia (R00220, EC 4.3.1.17, 4.3.1.19). Catalysed by threonine dehydratase: 104015451; L-serine/L-threonine ammonia-lyase: SDSL.
  2-Oxoglutarate <=> L-Glutamate. L-Alanine + 2-Oxoglutarate <=> Pyruvate + L-Glutamate (R00258, EC 2.6.1.2). Catalysed by alanine transaminase: GPT2 (104011278).
  (S)-1-Pyrroline-5-carboxylate => L-Proline. L-Proline + NAD+ <=> (S)-1-Pyrroline-5-carboxylate + NADH + H+ (R01248, EC 1.5.1.2). Catalysed by pyrroline-5-carboxylate reductase: PYCR1, PYCR3.
  L-Phenylalanine => L-Tyrosine. Tetrahydrobiopterin + L-Phenylalanine + Oxygen <=> Dihydrobiopterin + L-Tyrosine + H2O (R01795, EC 1.14.16.1). Catalysed by phenylalanine-4-hydroxylase: PAH (104013357).
  L-Leucine <=> 4-Methyl-2-oxopentanoate. L-Leucine + 2-Oxoglutarate <=> 4-Methyl-2-oxopentanoate + L-Glutamate (R01090, EC 2.6.1.42). Catalysed by branched-chain amino acid aminotransferase: BCAT1.

Modules complete in this genome
  Serine biosynthesis, glycerate-3P => serine (M00020)
  Urea cycle (M00029)
  Cysteine biosynthesis, homocysteine + serine => cysteine (M00338)
  Glycolysis, core module involving three-carbon compounds (M00002)
  PRPP biosynthesis, ribose-5P => PRPP (M00005)
  Pentose phosphate pathway, non-oxidative phase, fructose-6P => ribose-5P (M00007)
  Proline biosynthesis, glutamate => proline (M00015)
  Arginine biosynthesis, ornithine => arginine (M00844)
